Fructose and mannose metabolism in Staphylococcus aureus M1060
Subsystem of AGORA2 Staphylococcus aureus M1060, a genome-scale metabolic model of Staphylococcus aureus M1060, version 2.01. It holds 6 reactions and 6 genes.

reaction | equation | compartment | EC | gene rule | PMID
FBA2: D-Fructose 1-Phosphate D-Glyceraldehyde-3-Phosphate-Lyase | D-Fructose 1-phosphate <-> Dihydroxyacetone phosphate + D-Glyceraldehyde | cytosol | 4.1.2.13 | I891_RS04610 | -
HEX4: Hexokinase (D-Mannose:ATP) | ATP + D-Mannose -> ADP + proton + D-Mannose 6-phosphate | cytosol | 2.7.1.1, 2.7.1.7 | - | -
MAN6PI: Mannose-6-Phosphate Isomerase | D-Mannose 6-phosphate <-> D-Fructose 6-phosphate | cytosol | 5.3.1.8 | I891_RS07155 or I891_RS04700 | -
M1PD: mannitol-1-phosphate 5-dehydrogenase | D-Mannitol 1-phosphate + Nicotinamide adenine dinucleotide <-> D-Fructose 6-phosphate + proton + Nicotinamide adenine dinucleotide - reduced | cytosol | 1.1.1.17 | I891_RS04755 | -
PMANM: Phosphomannomutase | D-Mannose 1-phosphate <-> D-Mannose 6-phosphate | cytosol | 5.4.2.8 | I891_RS06405 | -
HEX7: Hexokinase (D-Fructose:ATP) | ATP + D-Fructose -> ADP + D-Fructose 6-phosphate + proton | cytosol | 2.7.1.1, 2.7.1.4 | I891_RS04170 | -

Genes: I891_RS04610, I891_RS04170, I891_RS04755, I891_RS07155, I891_RS04700, I891_RS06405